KB18 (AGStecher/OMM12-Resource): phosphatidylcholine biosynthesis IV
Organism: Acutalibacter muris
3 reactions and 1 gene.

1. S-Adenosyl-L-methionine:ethanolamine-phosphate N-methyltransferase (rxn01478_c0), EC 2.1.1.103
   S-Adenosyl-L-methionine + Phosphoethanolamine ⇌ H+ + S-Adenosyl-homocysteine + N-Methylethanolamine phosphate  (cytosol)
   Genes: QQR32120_1

2. S-Adenosyl-L-methionine:phosphodimethylethanolamine N-methyltransferase (rxn04682_c0), EC 2.1.1.103
   H+ + S-Adenosyl-homocysteine + Phosphocholine → S-Adenosyl-L-methionine + Phosphodimethylethanolamine  (cytosol)
   Genes: QQR32120_1

3. S-Adenosyl-L-methionine:methylethanolamine phosphate N-methyltransferase (rxn04681_c0), EC 2.1.1.103
   S-Adenosyl-L-methionine + N-Methylethanolamine phosphate → H+ + S-Adenosyl-homocysteine + Phosphodimethylethanolamine  (cytosol)
   Genes: QQR32120_1